KBase model GCF_000165485.1: Purine metabolism
Organism: Allostigmatella aurantiaca DW4/3-1
63 reactions and 100 genes.
The model file names no subsystems; reactions are grouped by the subsystem or pathway that their identifiers have in BiGG, VMH, KEGG or MetaCyc, so a group may be only a fragment of its pathway.

- H2O + Guanosine 3',5'-bis(diphosphate) → PPi + GDP in the cytosol. guanosine-3',5'-bis(diphosphate) 3'-diphosphohydrolase (EC 3.1.7.2), encoded by STAUR_RS17920 and STAUR_RS10420. KEGG R00336.
- ATP + AMP + H+ ⇌ 2 ADP in the cytosol. ATP:AMP phosphotransferase (EC 2.7.4.3), encoded by STAUR_RS18505. KEGG R00127.
- H+ + 5'-Phosphoribosyl-4-carboxy-5-aminoimidazole → CO2 + AIR in the cytosol. 1-(5-Phospho-D-ribosyl)-5-amino-4-imidazolecarboxylate carboxy-lyase (EC 4.1.1.21), encoded by (STAUR_RS16015 and STAUR_RS16020) or STAUR_RS16015 or STAUR_RS16020. KEGG R04209.
- ATP + 5'-Phosphoribosylformylglycinamidine ⇌ ADP + Phosphate + H+ + AIR in the cytosol. 2-(Formamido)-N1-(5-phosphoribosyl)acetamidine cyclo-ligase (ADP-forming) (EC 6.3.3.1), encoded by STAUR_RS17005. KEGG R04208.
- H2O + Allantoate ⇌ Urea + Ureidoglycolate in the cytosol. Allantoate amidinohydrolase (EC 3.5.3.4), encoded by STAUR_RS05105. KEGG R02422.
- H2O + 2 H+ + Urea → CO2 + 2 NH3 in the cytosol. Urea amidohydrolase (EC 3.5.1.5), encoded by (STAUR_RS02610 and STAUR_RS02615) or (STAUR_RS02605 and STAUR_RS02600 and STAUR_RS02620). KEGG R00131.
- 5-Hydroxy-2-oxo-4-ureido-2,5-dihydro-1H-imidazole-5-carboxylate → CO2 + (R)-Allantoin in the cytosol. rxn04457, no gene assigned. KEGG R06605.
- H2O + L-Glutamine + PRPP → PPi + L-Glutamate + H+ + 5-Phosphoribosylamine in the cytosol. 5-phosphoribosylamine:diphosphate phospho-alpha-D-ribosyltransferase (glutamate-amidating) (EC 2.4.2.14), encoded by STAUR_RS08225. KEGG R01072.
- ATP + Glycine + 5-Phosphoribosylamine → ADP + Phosphate + H+ + GAR in the cytosol. 5-Phospho-D-ribosylamine:glycine ligase (ADP-forming) (EC 6.3.4.13), encoded by STAUR_RS25530. KEGG R04144.
- 10-Formyltetrahydrofolate + GAR ⇌ H+ + Tetrahydrofolate + N-Formyl-GAR in the cytosol. 10-Formyltetrahydrofolate:5'-phosphoribosylglycinamide formyltransferase (EC 2.1.2.2), encoded by STAUR_RS17000. KEGG R04325.
- 10-Formyltetrahydrofolate + AICAR ⇌ Tetrahydrofolate + FAICAR in the cytosol. 10-Formyltetrahydrofolate:5'-phosphoribosyl-5-amino-4-imidazolecarboxamide formyltransferase (EC 2.1.2.3), encoded by STAUR_RS25540. KEGG R04560.
- H2O + IMP ⇌ FAICAR in the cytosol. IMP 1,2-hydrolase (decyclizing) (EC 2.1.2.3, 3.5.4.10), encoded by STAUR_RS25540. KEGG R01127.
- H2O + ATP + L-Glutamine + N-Formyl-GAR → ADP + Phosphate + L-Glutamate + H+ + 5'-Phosphoribosylformylglycinamidine in the cytosol. 5'-Phosphoribosylformylglycinamide:L-glutamine amido-ligase (ADP-forming) (EC 6.3.5.3), encoded by STAUR_RS37395. KEGG R04463.
- ATP + GDP ⇌ ADP + GTP in the cytosol. ATP:GDP phosphotransferase (EC 2.7.4.6), encoded by STAUR_RS19950. KEGG R00330.
- H2O + AMP → Phosphate + Adenosine in the cytosol. Adenosine 5'-monophosphate phosphohydrolase (EC 3.1.3.5), encoded by STAUR_RS15135 and STAUR_RS20505 and STAUR_RS19370 and STAUR_RS16720 and STAUR_RS29840 and STAUR_RS39360 and STAUR_RS29110. KEGG R00183.
- H2O + Adenosine ⇌ D-Ribose + Adenine in the cytosol. Adenosine ribohydrolase (EC 3.2.2.1, 3.2.2.7, 3.2.2.8), encoded by STAUR_RS01825. KEGG R01245.
- H2O + Xanthosine ⇌ D-Ribose + XAN in the cytosol. Xanthosine ribohydrolase (EC 3.2.2.1, 3.2.2.8), encoded by STAUR_RS01825. KEGG R02143.
- H2O + Inosine ⇌ D-Ribose + HYXN in the cytosol. Inosine ribohydrolase (EC 3.2.2.1, 3.2.2.2, 3.2.2.8), encoded by STAUR_RS01825. KEGG R01770.
- H2O + Guanosine ⇌ D-Ribose + Guanine in the cytosol. Guanosine ribohydrolase (EC 3.2.2.1, 3.2.2.8), encoded by STAUR_RS01825. KEGG R01677.
- Phosphate + Guanosine ⇌ Guanine + Ribose 1-phosphate in the cytosol. guanosine:phosphate alpha-D-ribosyltransferase (EC 2.4.2.1, 2.4.2.15), encoded by STAUR_RS31330 and STAUR_RS16995 and STAUR_RS25600. KEGG R02147.
- PRPP + Guanine → PPi + H+ + GMP in the cytosol. GMP:diphosphate 5-phospho-alpha-D-ribosyltransferase (EC 2.4.2.22, 2.4.2.7, 2.4.2.8), encoded by STAUR_RS28755. KEGG R01229.
- H2O + GMP → Phosphate + Guanosine in the cytosol. Guanosine 5'-monophosphate phosphohydrolase (EC 3.1.3.5), encoded by STAUR_RS15135 and STAUR_RS20505 and STAUR_RS19370 and STAUR_RS16720 and STAUR_RS29840 and STAUR_RS39360 and STAUR_RS29110. KEGG R01227.
- ATP + H+ + GMP ⇌ ADP + GDP in the cytosol. ATP:GMP phosphotransferase (EC 2.7.4.8), encoded by STAUR_RS27340. KEGG R00332.
- Phosphate + Deoxyguanosine ⇌ Guanine + deoxyribose-1-phosphate in the cytosol. Deoxyguanosine:orthophosphate ribosyltransferase (EC 2.4.2.1, 2.4.2.4), encoded by STAUR_RS31330 and STAUR_RS16995 and STAUR_RS25600. KEGG R01969.
- Phosphate + Deoxyadenosine ⇌ Adenine + deoxyribose-1-phosphate in the cytosol. Deoxyadenosine:orthophosphate ribosyltransferase (EC 2.4.2.1), encoded by STAUR_RS25600 and STAUR_RS31330 and STAUR_RS16995. KEGG R02557.
- PRPP + Adenine → PPi + AMP + H+ in the cytosol. AMP:diphosphate phospho-D-ribosyltransferase (EC 2.4.2.7, 2.4.2.8), encoded by STAUR_RS29805. KEGG R00190.
- Phosphate + Adenosine ⇌ Adenine + Ribose 1-phosphate in the cytosol. Adenosine:phosphate alpha-D-ribosyltransferase (EC 2.4.2.1), encoded by STAUR_RS31330 and STAUR_RS16995 and STAUR_RS25600. KEGG R01561.
- Phosphate + Inosine ⇌ HYXN + Ribose 1-phosphate in the cytosol. inosine:phosphate alpha-D-ribosyltransferase (EC 2.4.2.1, 2.4.2.15), encoded by STAUR_RS31330 and STAUR_RS16995 and STAUR_RS25600. KEGG R01863.
- PRPP + HYXN → PPi + H+ + IMP in the cytosol. IMP:diphosphate phospho-D-ribosyltransferase (EC 2.4.2.8), encoded by STAUR_RS28755. KEGG R01132.
- GTP + L-Aspartate + IMP → Phosphate + GDP + 2 H+ + Adenylosuccinate in the cytosol. IMP:L-aspartate ligase (GDP-forming) (EC 6.3.4.4), encoded by STAUR_RS16475 and STAUR_RS38975. KEGG R01135.
- Adenylosuccinate ⇌ AMP + Fumarate in the cytosol. N6-(1,2-dicarboxyethyl)AMP AMP-lyase (fumarate-forming) (EC 4.3.2.2), encoded by STAUR_RS30405. KEGG R01083.
- SAICAR ⇌ H+ + Fumarate + AICAR in the cytosol. 1-(5'-Phosphoribosyl)-5-amino-4-(N-succinocarboxamide)-imidazole AMP-lyase (EC 4.3.2.2), encoded by STAUR_RS30405. KEGG R04559.
- H2O + IMP → Phosphate + Inosine in the cytosol. Inosine 5'-monophosphate phosphohydrolase (EC 3.1.3.5, 3.1.3.99), encoded by STAUR_RS15135 and STAUR_RS20505 and STAUR_RS19370 and STAUR_RS16720 and STAUR_RS29840 and STAUR_RS39360 and STAUR_RS29110. KEGG R01126.
- H2O + NAD + IMP ⇌ NADH + H+ + XMP in the cytosol. IMP:NAD+ oxidoreductase (EC 1.1.1.205), encoded by STAUR_RS21270. KEGG R01130.
- H2O + ATP + L-Glutamine + XMP → PPi + AMP + L-Glutamate + 3 H+ + GMP in the cytosol. Xanthosine-5'-phosphate:L-glutamine amido-ligase (AMP-forming) (EC 6.3.5.2), encoded by STAUR_RS22220 and STAUR_RS31045 and STAUR_RS21260 and STAUR_RS34065. KEGG R01231.
- H2O + XMP → Phosphate + Xanthosine in the cytosol. Xanthosine 5'-phosphate phosphohydrolase (EC 3.1.3.5), encoded by STAUR_RS15135 and STAUR_RS20505 and STAUR_RS19370 and STAUR_RS16720 and STAUR_RS29840 and STAUR_RS39360 and STAUR_RS29110. KEGG R02719.
- Phosphate + Xanthosine ⇌ XAN + Ribose 1-phosphate in the cytosol. Xanthosine:orthophosphate ribosyltransferase (EC 2.4.2.-, 2.4.2.1), encoded by STAUR_RS31330 and STAUR_RS16995 and STAUR_RS25600. KEGG R02297.
- H2O + NAD + HYXN ⇌ NADH + H+ + XAN in the cytosol. hypoxanthine:NAD+ oxidoreductase (EC 1.17.1.4), encoded by (STAUR_RS32750 and STAUR_RS10135) or (STAUR_RS11585 and STAUR_RS41115 and STAUR_RS27875) or STAUR_RS11580 or (STAUR_RS27870 and STAUR_RS11580). KEGG R01768.
- H2O + NAD + XAN → NADH + H+ + Urate in the cytosol. xanthine:NAD+ oxidoreductase (EC 1.1.1.204, 1.17.1.4), encoded by (STAUR_RS32750 and STAUR_RS10135) or (STAUR_RS27870 and STAUR_RS11580 and STAUR_RS11585 and STAUR_RS27875 and STAUR_RS41115). KEGG R02103.
- H2O + O2 + Urate ⇌ H2O2 + 5-Hydroxyisourate in the cytosol. Urate:oxygen oxidoreductase (EC 1.7.3.3), encoded by STAUR_RS05100. KEGG R02106.
- PRPP + XAN → PPi + H+ + XMP in the cytosol. XMP:pyrophosphate phosphoribosyltransferase (EC 2.4.2.22, 2.4.2.8), encoded by STAUR_RS28755. KEGG R02142.
- Phosphate + Deoxyinosine ⇌ HYXN + deoxyribose-1-phosphate in the cytosol. Deoxyinosine:orthophosphate ribosyltransferase (EC 2.4.2.1, 2.4.2.4), encoded by STAUR_RS31330 and STAUR_RS16995 and STAUR_RS25600. KEGG R02748.
- H2O + H+ + Adenosine → NH3 + Inosine in the cytosol. Adenosine aminohydrolase (EC 3.5.4.4), encoded by STAUR_RS04565 and STAUR_RS24910 and STAUR_RS11260. KEGG R01560.
- H2O + AppppA → 2 ADP in the cytosol. P1,P4-bis(5'-adenosyl)-tetraphosphate nucleotidebisphosphohydrolase (EC 3.6.1.41), encoded by STAUR_RS03055. KEGG R00125.
- ATP + L-Aspartate + 5'-Phosphoribosyl-4-carboxy-5-aminoimidazole → ADP + Phosphate + H+ + SAICAR in the cytosol. 1-(5-Phosphoribosyl)-5-amino-4-carboxyimidazole:L-aspartate ligase (ADP-forming) (EC 6.3.2.6), encoded by STAUR_RS30400. KEGG R04591.
- ATP + IDP ⇌ ADP + ITP in the cytosol. ATP:IDP phosphotransferase (EC 2.7.4.6), encoded by STAUR_RS19950. KEGG R00722.
- H2O + ADPribose → AMP + 2 H+ + ribose-5-phosphate in the cytosol. ADPribose ribophosphohydrolase (EC 3.6.1.-, 3.6.1.13, 3.6.1.21), encoded by STAUR_RS16205 and STAUR_RS16725 and STAUR_RS18600 and STAUR_RS13695. KEGG R01054_C00117xC03736.
- ADP + trdrd → H2O + dADP + trdox in the cytosol. 2'-Deoxyadenosine 5'-diphosphate:oxidized-thioredoxin 2'-oxidoreductase (EC 1.17.4.1), encoded by STAUR_RS28750 or STAUR_RS28745. KEGG R02017.
- ATP + H+ + dAMP ⇌ ADP + dADP in the cytosol. ATP:dAMP phosphotransferase (EC 2.7.4.11, 2.7.4.3), encoded by STAUR_RS18505. KEGG R01547.
- ATP + dADP ⇌ ADP + dATP in the cytosol. ATP:dADP phosphotransferase (EC 2.7.4.6), encoded by STAUR_RS19950. KEGG R01137.
- ATP + Sulfate ⇌ PPi + APS in the cytosol. ATP:sulfate adenylyltransferase (EC 2.7.7.4), encoded by STAUR_RS14415 or STAUR_RS14410. KEGG R00529.
- ATP + APS ⇌ ADP + 3-phosphoadenylylsulfate + H+ in the cytosol. ATP:adenylylsulfate 3'-phosphotransferase (EC 2.7.1.25), encoded by STAUR_RS39345 and STAUR_RS22225 and STAUR_RS14410. KEGG R00509.
- ATP + GTP ⇌ AMP + 2 H+ + Guanosine 5'-triphosphate,3'-diphosphate in the cytosol. ATP:GTP 3'-diphosphotransferase (EC 2.7.6.5), encoded by STAUR_RS17920. KEGG R00429.
- ATP → PPi + H+ + cAMP in the cytosol. ATP diphosphate-lyase (cyclizing; 3',5'-cyclic-AMP-forming) (EC 4.6.1.1), encoded by (STAUR_RS16415 and STAUR_RS00140 and STAUR_RS10375 and STAUR_RS17115 and STAUR_RS33900 and STAUR_RS02240 and STAUR_RS17150 and STAUR_RS36180 and STAUR_RS06145 and STAUR_RS13235 and STAUR_RS21010 and STAUR_RS35480 and STAUR_RS21585 and STAUR_RS03570 and STAUR_RS26640 and STAUR_RS01550 and STAUR_RS36905 and STAUR_RS35485 and STAUR_RS33150 and STAUR_RS30745 and STAUR_RS08170 and STAUR_RS34985 and STAUR_RS23555 and STAUR_RS03640 and STAUR_RS37865 and STAUR_RS12650 and STAUR_RS22455 and STAUR_RS22920 and STAUR_RS21775 and STAUR_RS16490 and STAUR_RS03495 and STAUR_RS34380 and STAUR_RS34955) or (STAUR_RS16415 and STAUR_RS00140 and STAUR_RS10375 and STAUR_RS17115 and STAUR_RS33900 and STAUR_RS17150 and STAUR_RS02240 and STAUR_RS36180 and STAUR_RS13235 and STAUR_RS06145 and STAUR_RS21010 and STAUR_RS35480 and STAUR_RS21585 and STAUR_RS26640 and STAUR_RS03570 and STAUR_RS01550 and STAUR_RS36905 and STAUR_RS35485 and STAUR_RS30745 and STAUR_RS33150 and STAUR_RS08170 and STAUR_RS03640 and STAUR_RS23555 and STAUR_RS34985 and STAUR_RS37865 and STAUR_RS12650 and STAUR_RS22455 and STAUR_RS22920 and STAUR_RS21775 and STAUR_RS16490 and STAUR_RS03495 and STAUR_RS34380 and STAUR_RS34955). KEGG R00089.
- GDP + trdrd → H2O + dGDP + trdox in the cytosol. 2'-Deoxyguanosine 5'-diphosphate:oxidized-thioredoxin 2'-oxidoreductase (EC 1.17.4.1), encoded by STAUR_RS28750 or STAUR_RS28745. KEGG R02019.
- ATP + H+ + dGMP ⇌ ADP + dGDP in the cytosol. ATP:(d)GMP phosphotransferase (EC 2.7.4.12, 2.7.4.8), encoded by STAUR_RS27340. KEGG R02090.
- ATP + dGDP ⇌ ADP + dGTP in the cytosol. ATP:dGDP phosphotransferase (EC 2.7.4.6), encoded by STAUR_RS19950. KEGG R01857.
- H2O + dGTP ⇌ Deoxyguanosine + Triphosphate in the cytosol. dGTP triphosphohydrolase (EC 3.1.5.1), encoded by STAUR_RS32550. KEGG R01856.
- ATP + Deoxyguanosine ⇌ ADP + H+ + dGMP in the cytosol. ATP:deoxyguanosine 5'-phosphotransferase (EC 2.7.1.113), encoded by STAUR_RS18565 and STAUR_RS30525 and STAUR_RS16360. KEGG R01967.
- H2O + dGMP → Phosphate + Deoxyguanosine in the cytosol. 2'-Deoxyguanosine 5'-monophosphate phosphohydrolase (EC 3.1.3.5), encoded by STAUR_RS15135 and STAUR_RS20505 and STAUR_RS19370 and STAUR_RS16720 and STAUR_RS29840 and STAUR_RS39360 and STAUR_RS29110. KEGG R01968.
- ATP + Deoxyadenosine ⇌ ADP + H+ + dAMP in the cytosol. ATP:deoxyadenosine 5'-phosphotransferase (EC 2.7.1.76), encoded by STAUR_RS18565 and STAUR_RS30525 and STAUR_RS16360. KEGG R02089.
- H2O + dAMP → Phosphate + Deoxyadenosine in the cytosol. 2'-Deoxyadenosine 5'-monophosphate phosphohydrolase (EC 3.1.3.5), encoded by STAUR_RS15135 and STAUR_RS20505 and STAUR_RS19370 and STAUR_RS16720 and STAUR_RS29840 and STAUR_RS39360 and STAUR_RS29110. KEGG R02088.
- H2O + H+ + Deoxyadenosine → NH3 + Deoxyinosine in the cytosol. Deoxyadenosine aminohydrolase (EC 3.5.4.4), encoded by STAUR_RS04565 and STAUR_RS11260 and STAUR_RS24910. KEGG R02556.

Genes: STAUR_RS28755, STAUR_RS31330, STAUR_RS16995, STAUR_RS25600, STAUR_RS30405, STAUR_RS32750, STAUR_RS10135, STAUR_RS11585, STAUR_RS41115, STAUR_RS27875, STAUR_RS11580, STAUR_RS27870, STAUR_RS05100, STAUR_RS39345, STAUR_RS22225, STAUR_RS14410, STAUR_RS17920, STAUR_RS10420, STAUR_RS18505, STAUR_RS15135, STAUR_RS20505, STAUR_RS19370, STAUR_RS16720, STAUR_RS29840, STAUR_RS39360, STAUR_RS29110, STAUR_RS16015, STAUR_RS16020, STAUR_RS22220, STAUR_RS31045, STAUR_RS21260, STAUR_RS34065, STAUR_RS05105, STAUR_RS18565, STAUR_RS30525, STAUR_RS16360, STAUR_RS01825, STAUR_RS29805, STAUR_RS08225, STAUR_RS19950, STAUR_RS16475, STAUR_RS38975, STAUR_RS32550, STAUR_RS03055, STAUR_RS27340, STAUR_RS30400, STAUR_RS25540, STAUR_RS16205, STAUR_RS16725, STAUR_RS18600, STAUR_RS13695, STAUR_RS25530, STAUR_RS28750, STAUR_RS28745, STAUR_RS14415, STAUR_RS16415, STAUR_RS00140, STAUR_RS10375, STAUR_RS17115, STAUR_RS33900, STAUR_RS02240, STAUR_RS17150, STAUR_RS36180, STAUR_RS06145, STAUR_RS13235, STAUR_RS21010, STAUR_RS35480, STAUR_RS21585, STAUR_RS03570, STAUR_RS26640, STAUR_RS01550, STAUR_RS36905, STAUR_RS35485, STAUR_RS33150, STAUR_RS30745, STAUR_RS08170, STAUR_RS34985, STAUR_RS23555, STAUR_RS03640, STAUR_RS37865, STAUR_RS12650, STAUR_RS22455, STAUR_RS22920, STAUR_RS21775, STAUR_RS16490, STAUR_RS03495, STAUR_RS34380, STAUR_RS34955, STAUR_RS02610, STAUR_RS02615, STAUR_RS02605, STAUR_RS02600, STAUR_RS02620, STAUR_RS17005, STAUR_RS21270, STAUR_RS37395, STAUR_RS17000, STAUR_RS04565, STAUR_RS11260, STAUR_RS24910